483.52 (emmamglass/PATHGENN): Peptidoglycan biosynthesis
Organism: Neisseria cinerea
6 reactions and 12 genes.
The model file names no subsystems; reactions are grouped by the subsystem or pathway that their identifiers have in BiGG, VMH, KEGG or MetaCyc, so a group may be only a fragment of its pathway.
Gene identifiers with a prefix, such as psed:DM292_00360, appear to be sequence matches in KEGG and can belong to other species.

1. Undecaprenyl-diphosphate phosphohydrolase (rxn03901_c), EC 3.6.1.27
   Bactoprenyl diphosphate + H2O => Undecaprenylphosphate + Phosphate + 2 H+  (cytosol)
   Genes: psed:DM292_00360 or ncz:NCTC10294_01281 or fil:BN1229_v1_2488 or tmai:FVE67_06405

2. Udpmurac(Oyl-L-Ala-D-Gamma-Glu-L-Lys-D-Ala-D-Ala):Undecaprenyl-Phosphate Phospho-N-Acetylmuramoyl-Pentapeptide-Transferase (rxn03903_c), EC 2.7.8.13
   UDPMurAc(oyl-L-Ala-D-gamma-Glu-L-Lys-D-Ala-D-Ala) + Undecaprenylphosphate <=> MurAc(oyl-L-Ala-D-gamma-Glu-L-Lys-D-Ala-D-Ala)-diphospho- undecaprenol + UMP  (cytosol)
   Genes: ncz:NCTC10294_01271

3. Udp-N-Acetylmuramoyl-L-Alanyl-Gamma-D-Glutamyl-Meso-2,6-Diaminopimeloyl-D-Alanyl-D-Alanine:Undecaprenyl-Phosphate Phospho-N-Acetylmuramoyl-Pentapeptide-Transferase (rxn03904_c), EC 2.7.8.13
   UDP-N-acetylmuramoyl-L-alanyl-D-glutamyl-6-carboxy-L-lysyl-D-alanyl- D-alanine + Undecaprenylphosphate <=> UMP + Undecaprenyl-diphospho-N-acetylmuramoyl-L-alanyl-D-glutamyl-meso-2-6-diaminopimeloyl-D-alanyl-D-alanine  (cytosol)
   Genes: ncz:NCTC10294_01271

4. Udp-N-Acetyl-D-Glucosamine:Undecaprenyl-Diphospho-N-Acetylmuramoyl-L-Alanyl-Gamma-D-Glutamyl-Meso-2,6-Diaminopimeloyl-D-Alanyl-D-Alanine 4-Beta-N-Acetylglucosaminlytransferase (rxn03408_c), EC 2.4.1.227
   Undecaprenyl-diphospho-N-acetylmuramoyl-L-alanyl-D-glutamyl-meso-2-6-diaminopimeloyl-D-alanyl-D-alanine + UDP-N-acetylglucosamine <=> Undecaprenyl-diphospho-N-acetylmuramoyl--N-acetylglucosamine-L-ala-D-glu-meso-2-6-diaminopimeloyl-D-ala-D-ala + UDP  (cytosol)
   Genes: ncz:NCTC10294_01267 or lxy:O159_16300

5. Udp-N-Acetyl-D-Glucosamine:N-Acetyl-Alpha-D-Muramyl(Oyl-L-Ala-Gamma-D-Glu-L-Lys-D-Ala-D-Ala)-Diphosphoundecaprenol 4-Beta-N-Acetylglucosaminlytransferase (rxn03933_c), EC 2.4.1.227
   MurAc(oyl-L-Ala-D-gamma-Glu-L-Lys-D-Ala-D-Ala)-diphospho- undecaprenol + UDP-N-acetylglucosamine <=> Undecaprenyl-diphospho-N-acetylmuramoyl-(N-acetylglucosamine)-L-alanyl-gamma-D-glutamyl-L-lysyl-D-alanyl-D-alanine + UDP  (cytosol)
   Genes: ncz:NCTC10294_01267 or lxy:O159_16300

6. Udp-N-Acetylmuramoyl-L-Alanyl-D-Glutamyl-L-Lysine:Alanyl-D-Alanine Ligase (Adp-Forming) (rxn03140_c), EC 6.3.2.10
   UDP-N-acetylmuramoyl-L-alanyl-D-glutamyl-L-lysine + ATP + Ala-Ala <=> UDP-N-acetylmuramoyl-L-alanyl-D-glutamyl-L-lysyl-D-alanyl-D-alanine + ADP + Phosphate + H+  (cytosol)
   Genes: dsf:UWK_01734 or ncz:NCTC10294_01273 or halk:CUU95_12670 or hmo:HM1_1592 or net:Neut_0908

Genes: psed:DM292_00360, ncz:NCTC10294_01281, fil:BN1229_v1_2488, tmai:FVE67_06405, ncz:NCTC10294_01267, lxy:O159_16300, ncz:NCTC10294_01271, dsf:UWK_01734, ncz:NCTC10294_01273, halk:CUU95_12670, hmo:HM1_1592, net:Neut_0908